EMBL GEMs Lactobacillus saerimneri DSM 16049: Exchange and demand reactions
Organism: Lactobacillus saerimneri DSM 16049
118 reactions.

Boundary reactions, extracellular space, both ways: (S)-Propane-1,2-diol; D-Glucose; H2O; 2',3'-Cyclic AMP; 2',3'-Cyclic CMP; 2',3'-Cyclic GMP; 2',3'-Cyclic UMP; 2-Dehydro-D-gluconate; H+; 2-Phosphoglycolate; L-Leucine; 3'-AMP; 3-Oxoadipate; 4-Aminobenzoate; L-Alanine; Chloride; Dextrin; L-Arabinose; L Arabinitol; Acetaldehyde; Acetate; N-Acetyl-D-mannosamine; Phosphate; Riboflavin; Adenosine; Ammonium; Aminoimidazole-riboside; L-Malate; D-Alanyl-D-alanine; D-Alanine; Glycine; L-Serine; L-Threonine; L-Arginine; Cys-Gly; Maltotriose; D Arabinose; L-Lysine; Ornithine; L-Phenylalanine; Potassium; L-Proline; Beta-Alanine; Butyrate (n-C4:0); Benzoate; Calcium; Magnesium; Mn2+; Co2+; Zinc; CO2; Coenzyme A; Cytosine; Cu2+; Cu+; O2; L-Glutamate; Cytidine; Deoxyribose; D-Serine; Ethanolamine; Fe2+; Folate; D-Fructose; D-Glucose 1-phosphate; D-Galactose; Galactitol; D-Gluconate; Glycerol 3-phosphate; D-Glyceraldehyde; Glycerol; Guanosine; Guanine; Hydrogen sulfide; L-Histidine; 4-Hydroxyphenylacetate; Hypoxanthine; L-Isoleucine; Myo-Inositol; Lactose; L-Lactate; Maltoheptaose; D-Mannose 6-phosphate; D-Mannose; Two linked disacharide pentapeptide murein units (uncrosslinked, middle of chain); Two disacharide linked murein units, pentapeptide crosslinked tetrapeptide (A2pm->D-ala) (middle of chain); Two disacharide linked murein units, pentapeptide corsslinked tripeptide (A2pm->A2pm) (middle of chain); Three linked disacharide pentapeptide murein units (uncrosslinked, middle of chain); Three disacharide linked murein units (pentapeptide crosslinked tetrapeptide (A2pm->D-ala) tetrapeptide corsslinked tetrapeptide (A2pm->D-ala)) (middle of chain); Melibiose; L-Methionine; Undecaprenyl-diphospho-N-acetylmuramoyl-(N-acetylglucosamine)-L-ala-D-glu-meso-2,6-diaminopimeloyl-D-ala-D-ala; Undecaprenyl diphosphate; Nicotinate; Nitrite; Nitrate; Uridine; Undecaprenyl diphosphate galactose-rhamnose-mannose-abequose-acetyl; Phthiocerol dimycocerosate A (Mtb); (R)-Pantothenate; Putrescine; Pullulan (n=1200 repeat units, alpha-1,4 and alph-1,6 bounds); Sulfate; L-Tryptophan; L-Tyrosine; L-Valine; Raffinose; Ribitol; Spermidine; Urea; Sulfur; Sucrose; Thiamin; Trehalose; Uracil; Vanillate.

Boundary reactions, cytosol, leaves the system: 5'-deoxyribose; Lipoate (protein bound).